One subsystem of AGORA 1.03 Sulfolobus solfataricus P2, a genome-scale metabolic model of Sulfolobus solfataricus P2: 8 reactions and 6 genes.

reaction | equation | compartment | EC | gene rule | PMID
adenosine hydrolase | Adenosine + H2O => Adenine + D-ribose | cytosol | 3.2.2.1, 3.2.2.7, 3.2.2.8 | (g.637.peg.2523 or g.637.peg.1345) or g.637.peg.2394 | -
Purine-Nucleoside Phosphorylase (Deoxyadenosine) | 2-deoxyadenosine + phosphate <=> 2-Deoxy-D-ribose 1-phosphate + Adenine | cytosol | 2.4.2.1 | g.637.peg.1557 | -
Purine-Nucleoside Phosphorylase (Deoxyguanosine) | Deoxyguanosine + phosphate <=> 2-Deoxy-D-ribose 1-phosphate + Guanine | cytosol | 2.4.2.1, 2.4.2.4 | g.637.peg.1557 | -
Purine-Nucleoside Phosphorylase (Deoxyinosine) | Deoxyinosine + phosphate <=> 2-Deoxy-D-ribose 1-phosphate + Hypoxanthine | cytosol | 2.4.2.1, 2.4.2.4 | g.637.peg.1557 | -
Purine-Nucleoside Phosphorylase (Inosine) | Inosine + phosphate <=> Hypoxanthine + alpha-D-Ribose 1-phosphate | cytosol | 2.4.2.1, 2.4.2.15 | g.637.peg.1557 | -
Purine-Nucleoside Phosphorylase (Guanosine) | Guanosine + phosphate <=> Guanine + alpha-D-Ribose 1-phosphate | cytosol | 2.4.2.1, 2.4.2.15 | g.637.peg.1557 | -
5-Nucleotidase (IMP) | H2O + IMP => Inosine + phosphate | cytosol | 3.1.3.5, 3.1.3.99 | - | -
Xanthine phosphoribosyltransferase, reversible | Diphosphate + Xanthosine 5-phosphate <=> 5-Phospho-alpha-D-ribose 1-diphosphate + Xanthine | cytosol | - | g.637.peg.1558 or g.637.peg.1686 | -

Subsystem: Purine catabolism